One subsystem of Path2Models BMID000000140455, a genome-scale metabolic model of Intrasporangium calvum (strain ATCC 23552 / DSM 43043 / JCM 3097 / NBRC 12989 / 7 KIP): 13 reactions and 29 genes.
The model assigns no subsystems; reactions are grouped by the KEGG pathway of their KEGG reaction, so a group may be only a fragment of its pathway. Arrows are two-way because the pipeline did not curate directions.

1. (S)-3-Hydroxybutanoyl-CoA hydro-lyase, EC 4.2.1.-, 4.2.1.116, 4.2.1.17, 4.2.1.55
   H2O + crotonoyl-CoA(4-) ⇌ (S)-3-hydroxybutanoyl-CoA(4-)  (intracellular)
   Genes: Intca_0259 or Intca_1618 or MetaCyc_GH9U_263_MONOMER or MetaCyc_GH9U_399_MONOMER or MetaCyc_GH9U_1647_MONOMER or MetaCyc_GH9U_3186_MONOMER or MetaCyc_GH9U_3189_MONOMER

2. (S)-3-Hydroxybutanoyl-CoA:NAD+ oxidoreductase, EC 1.1.1.157, 1.1.1.211, 1.1.1.35
   H(+) + NADH(2-) + acetoacetyl-CoA(4-) ⇌ (S)-3-hydroxybutanoyl-CoA(4-) + NAD(+)  (intracellular)
   Genes: Intca_0237 or Intca_2421

3. 2-oxoadipate dehydrogenase complex, EC 1.2.1.52, 1.2.4.2, 1.8.1.4, 2.3.1.61
   CoA + 2-oxoadipate(2-) + NAD(+) ⇌ NADH(2-) + CO(2) + glutaryl-CoA(5-)  (intracellular)
   Genes: Intca_2477

4. Glutaryl-CoA:(acceptor) 2,3-oxidoreductase (decarboxylating), EC 1.3.8.6, 1.3.99.7
   CO(2) + crotonoyl-CoA(4-) + a reduced electron-transfer flavoprotein ⇌ Electron-transferring flavoprotein + glutaryl-CoA(5-)  (intracellular)
   Genes: Intca_3530

5. Indole-3-acetaldehyde:NAD+ oxidoreductase, EC 1.2.1.3
   H2O + indole-3-acetaldehyde + NAD(+) ⇌ 2 H(+) + NADH(2-) + indole-3-acetate  (intracellular)
   Genes: Intca_0294 or Intca_2146 or MetaCyc_GH9U_300_MONOMER

6. Indole-3-acetamide amidohydrolase, EC 3.5.1.4
   H2O + indole-3-acetamide ⇌ NH4(+) + indole-3-acetate  (intracellular)
   Genes: Intca_2828 or MetaCyc_GH9U_1499_MONOMER or MetaCyc_GH9U_2876_MONOMER or MetaCyc_GH9U_3391_MONOMER

7. 3-Indoleacetonitrile aminohydrolase, EC 3.5.5.1
   H(+) + indole-3-acetonitrile + 2 H2O ⇌ H(+) + NH4(+) + indole-3-acetate  (intracellular)
   Genes: MetaCyc_GH9U_269_MONOMER or MetaCyc_GH9U_1098_MONOMER or MetaCyc_GH9U_2813_MONOMER

8. L-tryptophan indole-lyase (deaminating; pyruvate-forming), EC 4.1.99.1
   H2O + L-tryptophan zwitterion ⇌ NH4(+) + pyruvate + indole  (intracellular)
   Genes: Intca_0141 or MetaCyc_GH9U_145_MONOMER

9. 5-Hydroxyindoleacetaldehyde:NAD+ oxidoreductase, EC 1.2.1.3
   2 H(+) + NADH(2-) + (5-hydroxyindol-3-yl)acetate ⇌ (5-hydroxyindol-3-yl)acetaldehyde + H2O + NAD(+)  (intracellular)
   Genes: Intca_0294 or Intca_2146 or MetaCyc_GH9U_300_MONOMER

10. 5-hydroxyindoleacetaldehyde:oxygen oxidoreductase, EC 1.2.3.1
   H(+) + (5-hydroxyindol-3-yl)acetate + hydrogen peroxide ⇌ (5-hydroxyindol-3-yl)acetaldehyde + H2O + dioxygen  (intracellular)
   Genes: Intca_0294 or Intca_2146

11. R02670, EC 1.11.1.21, 1.11.1.6
   2 H(+) + 2 hydrogen peroxide + 2 superoxide + Cinnavalininate ⇌ 2 3-hydroxyanthranilate + 4 dioxygen  (intracellular)
   Genes: Intca_3408 or Intca_0580

12. Acetyl-CoA:acetyl-CoA C-acetyltransferase, EC 2.3.1.16, 2.3.1.9
   CoA + acetoacetyl-CoA(4-) ⇌ 2 acetyl-CoA(4-)  (intracellular)
   Genes: Intca_0938 or Intca_1413 or Intca_1890 or Intca_2410

13. R04293
   H2O + quinolinate(2-) ⇌ cis,cis-2-amino-3-(3-oxoprop-1-enyl)but-2-enedioate  (intracellular)

Subsystem: Tryptophan metabolism